C_beijerinckii_791 (DriesClose/Validation-PaRMMoSaHN): indole-3-acetate biosynthesis IV (bacteria)
Organism: an organism or community that the file does not name
7 reactions and 1 gene.

- H2O + Acetamide -> NH3 + Acetate in the cytosol. Acetamide amidohydrolase (EC 3.5.1.4), encoded by HFBJIN_11065.
- H2O + H+ + 2-Phenylacetamide -> NH3 + PACT in the cytosol. 2-phenylacetamide amidohydrolase (EC 3.5.1.4), encoded by HFBJIN_11065.
- H2O + Indole-3-acetamide -> NH3 + Indoleacetate in the cytosol. Indole-3-acetamide amidohydrolase (EC 3.5.1.4), encoded by HFBJIN_11065.
- H2O + 4-Guanidinobutanamide -> NH3 + 4-Guanidinobutanoate in the cytosol. 4-Guanidinobutanamide amidohydrolase (EC 3.5.1.4), encoded by HFBJIN_11065.
- H2O + Acrylamide -> NH3 + Acrylate in the cytosol. AMID5 (EC 3.5.1.4), encoded by HFBJIN_11065.
- H2O + Benzamide -> NH3 + Benzoate in the cytosol. Acylamide aminohydrolase (EC 3.5.1.4), encoded by HFBJIN_11065.
- H2O + Monocarboxylic acid amide -> NH3 + Carboxylic acid in the cytosol. Monocarboxylic acid amide amidohydrolase (EC 3.5.1.4), encoded by HFBJIN_11065.